Organism: Homo sapiens
Category: Metabolite Pathway / Metabolic

## Reactions
1. NADH + Dihydroxyacetone phosphate + Hydrogen Ion => NAD + Glycerol 3-phosphate; catalysed by Glycerol-3-phosphate dehydrogenase [NAD(+)], cytoplasmic (GPD1)
2. Palmityl-CoA + Glycerol 3-phosphate => Coenzyme A + LPA(16:0/0:0); catalysed by Glycerol-3-phosphate acyltransferase 1, mitochondrial (GPAM)
3. LPA(16:0/0:0) + cis-Vaccenoyl-CoA => Coenzyme A + PA(16:0/18:1(11Z)); catalysed by 1-acyl-sn-glycerol-3-phosphate acyltransferase alpha (AGPAT1)
4. Water + PA(16:0/18:1(11Z)) => DG(16:0/18:1(11Z)/0:0) + Phosphate; catalysed by Phosphatidate phosphatase LPIN1 (LPIN1)
5. Stearoyl-CoA + DG(16:0/18:1(11Z)/0:0) => Coenzyme A + TG(16:0/18:1(11Z)/18:0); catalysed by Diacylglycerol O-acyltransferase 1 (DGAT1)

## Linked pathways
Glycolysis via Dihydroxyacetone phosphate

## Proteins
1-acyl-sn-glycerol-3-phosphate acyltransferase alpha (AGPAT1, Q99943); Diacylglycerol O-acyltransferase 1 (DGAT1, O75907); Glycerol-3-phosphate acyltransferase 1, mitochondrial (GPAM, Q9HCL2); Glycerol-3-phosphate dehydrogenase [NAD(+)], cytoplasmic (GPD1, P21695); Phosphatidate phosphatase LPIN1 (LPIN1, Q14693)

## Metabolites
Coenzyme A; DG(16:0/18:1(11Z)/0:0); Dihydroxyacetone phosphate; Glycerol 3-phosphate; Hydrogen Ion; LPA(16:0/0:0); NAD; NADH; PA(16:0/18:1(11Z)); Palmityl-CoA; Phosphate; Stearoyl-CoA; TG(16:0/18:1(11Z)/18:0); Water; cis-Vaccenoyl-CoA

## Summary
A triglyceride (TG, triacylglycerol, TAG, or triacylglyceride) is an ester derived from glycerol and three fatty acids. Triglycerides are the main constituents of body fat in humans and other animals, as well as vegetable fat. They are also present in the blood to enable the bidirectional transference of adipose fat and blood glucose from the liver, and are a major component of human skin oils. (Wikipedia) De novo biosynthesis of triglycerides is also known as the phosphatidic acid pathway, and it is mainly associated with the liver and adipose tissue. All membrane-localized enzymes are coloured dark green in the image. First, dihydroxyacetone phosphate (or glycerone phosphate) from glycolysis is used by the cytosolic enzyme glycerol-3-phosphate dehydrogenase [NAD(+)] to synthesize sn-glycerol 3-phosphate. Second, the mitochondrial outer membrane enzyme glycerol-3-phosphate acyltransferase esterifies an acyl-group to the sn-1 position of sn-glycerol 3-phosphate to form 1-acyl-sn-glycerol 3-phosphate (lysophosphatidic acid or LPA). The next three steps are localized to the endoplasmic reticulum membrane. The enzyme 1-acyl-sn-glycerol-3-phosphate acyltransferase converts LPA into phosphatidic acid (1,2-diacyl-sn-glycerol 3-phosphate) by esterifying an acyl-group to the sn-2 position of the glycerol backbone. Next, magnesium-dependent phosphatidate phosphatase catalyzes the conversion of phosphatidic acid into diacylglycerol. Last, the enzyme diacylglycerol O-acyltransferase synthesizes triacylglycerol from diacylglycerol and a fatty acyl-CoA.

## References
PMID 18238778, PMID 21873652, PMID 16214399, PMID 8944226, PMID 24549054, PMID 7772607, PMID 14702039, PMID 17974005

Pathway: De Novo Triacylglycerol Biosynthesis TG(16:0/18:1(11Z)/18:0) (SMP0017808, PW018683)